Cardiolipin Biosynthesis CL(22:5(4Z,7Z,10Z,13Z,16Z)/16:0/22:5(7Z,10Z,13Z,16Z,19Z)/18:1(9Z)) (SMP0029836, PW030713)

Organism: Homo sapiens
Category: Metabolic

Summary:
Cardiolipin (CL) is an important component of the inner mitochondrial membrane where it constitutes about 20% of the total lipid composition. It is essential for the optimal function of numerous enzymes that are involved in mitochondrial energy metabolism. (Wikipedia) Cardiolipin biosynthesis occurs mainly in the mitochondria, but there also exists an alternative synthesis route for CDP-diacylglycerol that takes place in the endoplasmic reticulum. This second route may supplement this pathway. All membrane-localized enzymes are coloured dark green in the image. First, dihydroxyacetone phosphate (or glycerone phosphate) from glycolysis is used by the cytosolic enzyme glycerol-3-phosphate dehydrogenase [NAD(+)] to synthesize sn-glycerol 3-phosphate. Second, the mitochondrial outer membrane enzyme glycerol-3-phosphate acyltransferase esterifies an acyl-group to the sn-1 position of sn-glycerol 3-phosphate to form 1-acyl-sn-glycerol 3-phosphate (lysophosphatidic acid or LPA). Third, the enzyme 1-acyl-sn-glycerol-3-phosphate acyltransferase converts LPA into phosphatidic acid (PA or 1,2-diacyl-sn-glycerol 3-phosphate) by esterifying an acyl-group to the sn-2 position of the glycerol backbone. PA is then transferred to the inner mitochondrial membrane to continue cardiolipin synthesis. Fourth, magnesium-dependent phosphatidate cytidylyltransferase catalyzes the conversion of PA into CDP-diacylglycerol. Fifth, CDP-diacylglycerol--glycerol-3-phosphate 3-phosphatidyltransferase synthesizes phosphatidylglycerophosphate (PGP). Sixth, phosphatidylglycerophosphatase and protein-tyrosine phosphatase dephosphorylates PGP to form phosphatidylglycerol (PG). Last, cardiolipin synthase catalyzes the synthesis of cardiolipin by transferring a phosphatidyl group from a second CDP-diacylglycerol to PG. It requires a divalent metal cation cofactor.

Reactions:
1. NADH + Dihydroxyacetone phosphate + Hydrogen Ion => NAD + Glycerol 3-phosphate; catalysed by Glycerol-3-phosphate dehydrogenase [NAD(+)], cytoplasmic (GPD1)
2. Osbondoyl-CoA + Glycerol 3-phosphate => Coenzyme A + LPA(22:5(4Z,7Z,10Z,13Z,16Z)/0:0); catalysed by Glycerol-3-phosphate acyltransferase 1, mitochondrial (GPAM)
3. Palmityl-CoA + LPA(22:5(4Z,7Z,10Z,13Z,16Z)/0:0) => Coenzyme A + PA(22:5(4Z,7Z,10Z,13Z,16Z)/16:0); catalysed by 1-acyl-sn-glycerol-3-phosphate acyltransferase epsilon (AGPAT5)
4. Cytidine triphosphate + PA(22:5(4Z,7Z,10Z,13Z,16Z)/16:0) => Pyrophosphate + CDP-DG(22:5(4Z,7Z,10Z,13Z,16Z)/16:0); catalysed by Phosphatidate cytidylyltransferase 2 (CDS2); EC 2.7.7.41
5. Glycerol 3-phosphate + CDP-DG(22:5(4Z,7Z,10Z,13Z,16Z)/16:0) => Cytidine monophosphate + PGP(22:5(4Z,7Z,10Z,13Z,16Z)/16:0); catalysed by CDP-diacylglycerol--glycerol-3-phosphate 3-phosphatidyltransferase, mitochondrial (PGS1); EC 2.7.8.5
6. Water + PGP(22:5(4Z,7Z,10Z,13Z,16Z)/16:0) => PG(22:5(4Z,7Z,10Z,13Z,16Z)/16:0) + Phosphate; catalysed by Phosphatidylglycerophosphatase and protein-tyrosine phosphatase 1 (PTPMT1)
7. PG(22:5(4Z,7Z,10Z,13Z,16Z)/16:0) + CDP-DG(22:5(7Z,10Z,13Z,16Z,19Z)/18:1(9Z)) => Cytidine monophosphate + CL(22:5(4Z,7Z,10Z,13Z,16Z)/16:0/22:5(7Z,10Z,13Z,16Z,19Z)/18:1(9Z)); catalysed by Cardiolipin synthase (CRLS1)

Linked pathways:
Glycolysis via Dihydroxyacetone phosphate

Proteins:
Phosphatidate cytidylyltransferase 2 (CDS2, O95674); Cardiolipin synthase (CRLS1, Q9UJA2); CDP-diacylglycerol--glycerol-3-phosphate 3-phosphatidyltransferase, mitochondrial (PGS1, Q32NB8); Glycerol-3-phosphate acyltransferase 1, mitochondrial (GPAM, Q9HCL2); Glycerol-3-phosphate dehydrogenase [NAD(+)], cytoplasmic (GPD1, P21695); Phosphatidylglycerophosphatase and protein-tyrosine phosphatase 1 (PTPMT1, Q8WUK0); 1-acyl-sn-glycerol-3-phosphate acyltransferase epsilon (AGPAT5, Q9NUQ2)

Metabolites:
CDP-DG(22:5(4Z,7Z,10Z,13Z,16Z)/16:0); CDP-DG(22:5(7Z,10Z,13Z,16Z,19Z)/18:1(9Z)); CL(22:5(4Z,7Z,10Z,13Z,16Z)/16:0/22:5(7Z,10Z,13Z,16Z,19Z)/18:1(9Z)); Coenzyme A; Cytidine monophosphate; Cytidine triphosphate; Dihydroxyacetone phosphate; Glycerol 3-phosphate; Hydrogen Ion; LPA(22:5(4Z,7Z,10Z,13Z,16Z)/0:0); NAD; NADH; Osbondoyl-CoA; PA(22:5(4Z,7Z,10Z,13Z,16Z)/16:0); PG(22:5(4Z,7Z,10Z,13Z,16Z)/16:0); PGP(22:5(4Z,7Z,10Z,13Z,16Z)/16:0); Palmityl-CoA; Phosphate; Pyrophosphate; Water

References:
PMID 16678169, PMID 21173190, PMID 22409430, PMID 18238778, PMID 16460752, PMID 24549054, PMID 7772607, PMID 14702039, PMID 17974005